Biosynthesis of cofactors - Lysinibacillus capsici (part 2 of 2)
KEGG pathway lcap01240
Organism: Lysinibacillus capsici (Prokaryotes > Bacteria > Bacilli > Lysinibacillus)
Genes are placed on KEGG's reference pathway by orthology. The organism may not use every step.

Menaquinone biosynthesis, chorismate (+ polyprenyl-PP) => menaquinol (module M00116, partly present):
(5) 2-Succinylbenzoate => 2-Succinylbenzoyl-CoA. ATP + 2-Succinylbenzoate + CoA <=> AMP + Diphosphate + 2-Succinylbenzoyl-CoA (R04030, EC 6.2.1.26). Catalysed by o-succinylbenzoate---CoA ligase: ICJ70_06415.
(6) 2-Succinylbenzoyl-CoA => 1,4-Dihydroxy-2-naphthoyl-CoA. 2-Succinylbenzoyl-CoA <=> 1,4-Dihydroxy-2-naphthoyl-CoA + H2O (R07263, EC 4.1.3.36). Catalysed by naphthoate synthase: menB (ICJ70_06410).
(7) 1,4-Dihydroxy-2-naphthoyl-CoA => 1,4-Dihydroxy-2-naphthoate. Reaction R07262. No gene is listed for this step.
(8) 1,4-Dihydroxy-2-naphthoate + all-trans-Polyprenyl diphosphate => Demethylmenaquinol. all-trans-Polyprenyl diphosphate + 1,4-Dihydroxy-2-naphthoate <=> Demethylmenaquinol + Diphosphate + CO2 (R10757, EC 2.5.1.74). Catalysed by 1,4-dihydroxy-2-naphthoate polyprenyltransferase: ICJ70_06390.
(9) Demethylmenaquinol => Menaquinol. Demethylmenaquinol + S-Adenosyl-L-methionine <=> Menaquinol + S-Adenosyl-L-homocysteine (R09736, EC 2.1.1.163). Catalysed by demethylmenaquinone methyltransferase / 2-methoxy-6-polyprenyl-1,4-benzoquinol methylase: ICJ70_17355.

Pimeloyl-ACP biosynthesis, BioC-BioH pathway, malonyl-ACP => pimeloyl-ACP (module M00572, partly present):
(1) Malonyl-[acyl-carrier protein] => Malonyl-[acp] methyl ester. Reaction R09543. No gene is listed for this step.
(2) Malonyl-[acp] methyl ester => 3-Ketoglutaryl-[acp] methyl ester. Malonyl-[acp] methyl ester + Malonyl-[acyl-carrier protein] <=> 3-Ketoglutaryl-[acp] methyl ester + CO2 + Acyl-carrier protein (R10115, EC 2.3.1.179). Catalysed by 3-oxoacyl-[acyl-carrier-protein] synthase II: fabF (ICJ70_12745), fabF (ICJ70_20845).
(3) 3-Ketoglutaryl-[acp] methyl ester => 3-Hydroxyglutaryl-[acp] methyl ester. 3-Ketoglutaryl-[acp] methyl ester + NADPH + H+ <=> 3-Hydroxyglutaryl-[acp] methyl ester + NADP+ (R10116, EC 1.1.1.100). Catalysed by 3-oxoacyl-[acyl-carrier protein] reductase: ICJ70_01850, ICJ70_03980, ICJ70_05195, ICJ70_10595, fabG (ICJ70_11800), ICJ70_12035, fabG (ICJ70_15405), ICJ70_16295, ICJ70_18890, fabG (ICJ70_19410).
(4) 3-Hydroxyglutaryl-[acp] methyl ester => Enoylglutaryl-[acp] methyl ester. 3-Hydroxyglutaryl-[acp] methyl ester <=> Enoylglutaryl-[acp] methyl ester + H2O (R10117, EC 4.2.1.59). Catalysed by 3-hydroxyacyl-[acyl-carrier-protein] dehydratase: fabZ (ICJ70_12945), fabZ (ICJ70_21360).
(5) Enoylglutaryl-[acp] methyl ester => Glutaryl-[acp] methyl ester. Enoylglutaryl-[acp] methyl ester + NADPH + H+ <=> Glutaryl-[acp] methyl ester + NADP+ (R10118, EC 1.3.1.10). Catalysed by enoyl-[acyl-carrier protein] reductase I: ICJ70_17490.
(6) Glutaryl-[acp] methyl ester => 3-Ketopimeloyl-[acp] methyl ester. Glutaryl-[acp] methyl ester + Malonyl-[acyl-carrier protein] <=> 3-Ketopimeloyl-[acp] methyl ester + CO2 + Acyl-carrier protein (R10119, EC 2.3.1.179). Catalysed by 3-oxoacyl-[acyl-carrier-protein] synthase II: fabF.
(7) 3-Ketopimeloyl-[acp] methyl ester => 3-Hydroxypimeloyl-[acp] methyl ester. 3-Ketopimeloyl-[acp] methyl ester + NADPH + H+ <=> 3-Hydroxypimeloyl-[acp] methyl ester + NADP+ (R10120, EC 1.1.1.100). Catalysed by 3-oxoacyl-[acyl-carrier protein] reductase: ICJ70_01850, ICJ70_03980, ICJ70_05195, ICJ70_10595, fabG, ICJ70_12035, ICJ70_16295, ICJ70_18890.
(8) 3-Hydroxypimeloyl-[acp] methyl ester => Enoylpimeloyl-[acp] methyl ester. 3-Hydroxypimeloyl-[acp] methyl ester <=> Enoylpimeloyl-[acp] methyl ester + H2O (R10121, EC 4.2.1.59). Catalysed by 3-hydroxyacyl-[acyl-carrier-protein] dehydratase: fabZ.
(9) Enoylpimeloyl-[acp] methyl ester => Pimeloyl-[acyl-carrier protein] methyl ester. Enoylpimeloyl-[acp] methyl ester + NADPH + H+ <=> Pimeloyl-[acyl-carrier protein] methyl ester + NADP+ (R10122, EC 1.3.1.10). Catalysed by enoyl-[acyl-carrier protein] reductase I: ICJ70_17490.
(10) Pimeloyl-[acyl-carrier protein] methyl ester => Pimeloyl-[acyl-carrier protein]. Reaction R09725. No gene is listed for this step.

Riboflavin biosynthesis, plants and bacteria, GTP => riboflavin/FMN/FAD (module M00125, partly present):
(1) GTP => 2,5-Diamino-6-(5-phospho-D-ribosylamino)pyrimidin-4(3H)-one. GTP + 4 H2O <=> Formate + 2,5-Diamino-6-(5-phospho-D-ribosylamino)pyrimidin-4(3H)-one + 2 Orthophosphate (R00425, EC 3.5.4.25). Catalysed by GTP cyclohydrolase II: ICJ70_18055.
(2) 2,5-Diamino-6-(5-phospho-D-ribosylamino)pyrimidin-4(3H)-one => 5-Amino-6-(5'-phosphoribosylamino)uracil. Reaction R03459. No gene is listed for this step.
(3) 5-Amino-6-(5'-phosphoribosylamino)uracil => 5-Amino-6-(5'-phospho-D-ribitylamino)uracil. Reaction R03458. No gene is listed for this step.
(4) 5-Amino-6-(5'-phospho-D-ribitylamino)uracil => 5-Amino-6-(1-D-ribitylamino)uracil. 5-Amino-6-(5'-phospho-D-ribitylamino)uracil + H2O <=> 5-Amino-6-(1-D-ribitylamino)uracil + Orthophosphate (R07280, EC 3.1.3.104). Catalysed by 5-amino-6-(5-phospho-D-ribitylamino)uracil phosphatase: ICJ70_20880.
(5) New starting compound: D-Ribulose 5-phosphate => L-3,4-Dihydroxybutan-2-one 4-phosphate. D-Ribulose 5-phosphate <=> L-3,4-Dihydroxybutan-2-one 4-phosphate + Formate (R07281, EC 4.1.99.12). Catalysed by 3,4-dihydroxy 2-butanone 4-phosphate synthase: ribB (ICJ70_17030).
(6) 5-Amino-6-(1-D-ribitylamino)uracil + L-3,4-Dihydroxybutan-2-one 4-phosphate => 6,7-Dimethyl-8-(D-ribityl)lumazine. 5-Amino-6-(1-D-ribitylamino)uracil + L-3,4-Dihydroxybutan-2-one 4-phosphate <=> 6,7-Dimethyl-8-(D-ribityl)lumazine + 2 H2O + Orthophosphate (R04457, EC 2.5.1.78). Catalysed by 6,7-dimethyl-8-ribityllumazine synthase: ICJ70_17025.
(7) 6,7-Dimethyl-8-(D-ribityl)lumazine => Riboflavin. 2 6,7-Dimethyl-8-(D-ribityl)lumazine <=> Riboflavin + 5-Amino-6-(1-D-ribitylamino)uracil (R00066, EC 2.5.1.9). Catalysed by riboflavin synthase: ribE (ICJ70_17035).
(8) Riboflavin => FMN. ATP + Riboflavin <=> ADP + FMN (R00549, EC 2.7.1.26). Catalysed by riboflavin kinase / FMN adenylyltransferase: ribF (ICJ70_19005).
(9) FMN => FAD. ATP + FMN <=> Diphosphate + FAD (R00161, EC 2.7.7.2). Catalysed by riboflavin kinase / FMN adenylyltransferase: ribF.

Cobalamin biosynthesis, aerobic, uroporphyrinogen III => precorrin 2 => cobyrinate a,c-diamide (module M00925, partly present):
(1) Uroporphyrinogen III => Precorrin 2. Reaction R03194 (cobA), as in step 6 of module M00846.
(2) Precorrin 2 => Precorrin 3A. S-Adenosyl-L-methionine + Precorrin 2 <=> S-Adenosyl-L-homocysteine + Precorrin 3A + H+ (R03948, EC 2.1.1.130). Catalysed by precorrin-2/cobalt-factor-2 C20-methyltransferase: cobI.
(3) Precorrin 3A => Precorrin 3B. Reaction R05217. No gene is listed for this step.
(4) Precorrin 3B => Precorrin 4. Reaction R05180. No gene is listed for this step.
(5) Precorrin 4 => Precorrin 5. S-Adenosyl-L-methionine + Precorrin 4 <=> S-Adenosyl-L-homocysteine + Precorrin 5 (R05181, EC 2.1.1.133). Catalysed by precorrin-4/cobalt-precorrin-4 C11-methyltransferase: cobM.
(6) Precorrin 5 => Precorrin 6X. Reaction R05219. No gene is listed for this step.
(7) Precorrin 6X => Precorrin 6Y. Precorrin 6Y + NADP+ <=> Precorrin 6X + NADPH + H+ (R05150, EC 1.3.1.54). Catalysed by precorrin-6A/cobalt-precorrin-6A reductase: cobK.
(8) Precorrin 6Y => Precorrin 8X. 2 S-Adenosyl-L-methionine + Precorrin 6Y <=> 2 S-Adenosyl-L-homocysteine + Precorrin 8X + CO2 (R05149, EC 2.1.1.132). Catalysed by precorrin-6B C5,15-methyltransferase / cobalt-precorrin-6B C5,C15-methyltransferase: cbiE.
(9) Precorrin 8X <=> Hydrogenobyrinate (R05177, EC 5.4.99.61). Catalysed by precorrin-8X/cobalt-precorrin-8 methylmutase: ICJ70_09865.
(10) Hydrogenobyrinate => Hydrogenobyrinate a,c diamide. Hydrogenobyrinate + 2 L-Glutamine + 2 ATP + 2 H2O <=> Hydrogenobyrinate a,c diamide + 2 Orthophosphate + 2 L-Glutamate + 2 ADP (R05224, EC 6.3.5.9). Catalysed by cobyrinic acid a,c-diamide synthase: ICJ70_09895.
(11) Hydrogenobyrinate a,c diamide => Cob(II)yrinate a,c diamide. Reaction R05227. No gene is listed for this step.

De novo pyrimidine biosynthesis, glutamine (+ PRPP) => UMP (module M00051, partly present):
(1) L-Glutamine => Carbamoyl phosphate. 2 ATP + L-Glutamine + HCO3- + H2O <=> 2 ADP + Orthophosphate + L-Glutamate + Carbamoyl phosphate (R00575, EC 6.3.5.5). Catalysed by carbamoyl-phosphate synthase large subunit: carB (ICJ70_19665); carbamoyl-phosphate synthase small subunit: carA (ICJ70_19670).
(2) Carbamoyl phosphate => N-Carbamoyl-L-aspartate. Carbamoyl phosphate + L-Aspartate <=> Orthophosphate + N-Carbamoyl-L-aspartate (R01397, EC 2.1.3.2). Catalysed by aspartate carbamoyltransferase catalytic subunit: ICJ70_19680.
(3) N-Carbamoyl-L-aspartate => (S)-Dihydroorotate. (S)-Dihydroorotate + H2O <=> N-Carbamoyl-L-aspartate (R01993, EC 3.5.2.3). Catalysed by dihydroorotase: ICJ70_19675.
(4) (S)-Dihydroorotate => Orotate. (S)-Dihydroorotate + NAD+ <=> Orotate + H+ + NADH (R01869, EC 1.3.1.14). Catalysed by dihydroorotate dehydrogenase electron transfer subunit: ICJ70_19660; dihydroorotate dehydrogenase (NAD+) catalytic subunit: ICJ70_19655.
(5) Orotate + 5-Phospho-alpha-D-ribose 1-diphosphate => Orotidine 5'-phosphate. Orotidine 5'-phosphate + Diphosphate <=> Orotate + 5-Phospho-alpha-D-ribose 1-diphosphate (R01870, EC 2.4.2.10). Catalysed by orotate phosphoribosyltransferase: ICJ70_19645.
(6) Orotidine 5'-phosphate => UMP. Orotidine 5'-phosphate <=> UMP + CO2 (R00965, EC 4.1.1.23). Catalysed by orotidine-5'-phosphate decarboxylase: pyrF (ICJ70_19650).

Pantothenate biosynthesis, valine/L-aspartate => pantothenate (module M00119, partly present):
(1) L-Valine <=> 3-Methyl-2-oxobutanoic acid. Reaction R01214. No gene is listed for this step.
(2) 3-Methyl-2-oxobutanoic acid => 2-Dehydropantoate. 5,10-Methylenetetrahydrofolate + 3-Methyl-2-oxobutanoic acid + H2O <=> Tetrahydrofolate + 2-Dehydropantoate (R01226, EC 2.1.2.11). Catalysed by 3-methyl-2-oxobutanoate hydroxymethyltransferase: panB (ICJ70_17195).
(3) 2-Dehydropantoate => (R)-Pantoate. (R)-Pantoate + NADP+ <=> 2-Dehydropantoate + NADPH + H+ (R02472, EC 1.1.1.169). Catalysed by 2-dehydropantoate 2-reductase: ICJ70_19850.
(4) New starting compound: L-Aspartate => beta-Alanine. L-Aspartate <=> beta-Alanine + CO2 (R00489, EC 4.1.1.11). Catalysed by aspartate 1-decarboxylase: panD (ICJ70_17185).
(5) (R)-Pantoate + beta-Alanine => Pantothenate. ATP + (R)-Pantoate + beta-Alanine <=> AMP + Diphosphate + Pantothenate (R02473, EC 6.3.2.1). Catalysed by pantoate--beta-alanine ligase: ICJ70_17190.

Biotin biosynthesis, pimeloyl-ACP/CoA => biotin (module M00123, partly present):
(1) Pimeloyl-[acyl-carrier protein] => 8-Amino-7-oxononanoate. Reaction R10124. No gene is listed for this step.
(2) New starting compound: Pimeloyl-CoA => 8-Amino-7-oxononanoate. Reaction R03210. No gene is listed for this step.
(3) 8-Amino-7-oxononanoate => 7,8-Diaminononanoate. S-Adenosyl-L-methionine + 8-Amino-7-oxononanoate <=> S-Adenosyl-4-methylthio-2-oxobutanoate + 7,8-Diaminononanoate (R03231, EC 2.6.1.62). Catalysed by adenosylmethionine---8-amino-7-oxononanoate aminotransferase: bioA (ICJ70_09750).
(4) 7,8-Diaminononanoate => Dethiobiotin. ATP + 7,8-Diaminononanoate + CO2 <=> ADP + Orthophosphate + Dethiobiotin (R03182, EC 6.3.3.3). Catalysed by dethiobiotin synthetase: bioD (ICJ70_09745).
(5) Dethiobiotin => Biotin. Dethiobiotin + Sulfur donor + 2 S-Adenosyl-L-methionine + 2 e- + 2 H+ <=> Biotin + 2 L-Methionine + 2 5'-Deoxyadenosine (R01078, EC 2.8.1.6). Catalysed by biotin synthase: bioB (ICJ70_09760).

Thiamine biosynthesis, archaea, AIR (+ NAD+) => TMP/TPP (module M00896, partly present):
(1) Glycine + NAD+ => ADP-5-ethyl-4-methylthiazole-2-carboxylate. Reaction R12026. No gene is listed for this step.
(2) ADP-5-ethyl-4-methylthiazole-2-carboxylate => 2-(2-Carboxy-4-methylthiazol-5-yl)ethyl phosphate. Reaction R10711. No gene is listed for this step.
(3) New starting compound: Aminoimidazole ribotide => 4-Amino-2-methyl-5-(phosphooxymethyl)pyrimidine. Aminoimidazole ribotide + S-Adenosyl-L-methionine <=> 4-Amino-2-methyl-5-(phosphooxymethyl)pyrimidine + 5'-Deoxyadenosine + L-Methionine + Formate + CO (R03472, EC 4.1.99.17). Catalysed by phosphomethylpyrimidine synthase: thiC (ICJ70_23390).
(4) 4-Amino-2-methyl-5-(phosphooxymethyl)pyrimidine => 4-Amino-5-hydroxymethyl-2-methylpyrimidine diphosphate. ATP + 4-Amino-2-methyl-5-(phosphooxymethyl)pyrimidine <=> ADP + 4-Amino-5-hydroxymethyl-2-methylpyrimidine diphosphate (R04509, EC 2.7.4.7). Catalysed by hydroxymethylpyrimidine/phosphomethylpyrimidine kinase: thiD (ICJ70_06945).
(5) 4-Amino-5-hydroxymethyl-2-methylpyrimidine diphosphate + 2-(2-Carboxy-4-methylthiazol-5-yl)ethyl phosphate => Thiamin monophosphate. 4-Amino-5-hydroxymethyl-2-methylpyrimidine diphosphate + 2-(2-Carboxy-4-methylthiazol-5-yl)ethyl phosphate <=> Thiamin monophosphate + Diphosphate + CO2 (R10712, EC 2.5.1.3). Catalysed by thiamine-phosphate pyrophosphorylase: ICJ70_06940.
(6) Thiamin monophosphate => Thiamin diphosphate. Reaction R00617. No gene is listed for this step.

Further reactions:
* Adenylyl-[sulfur-carrier protein] => Thiocarboxy-[sulfur-carrier protein]. [Enzyme]-S-sulfanylcysteine + Adenylyl-[sulfur-carrier protein] + Reduced acceptor <=> AMP + Thiocarboxy-[sulfur-carrier protein] + [Enzyme]-cysteine + Acceptor (R07461, EC 2.8.1.4). Catalysed by tRNA uracil 4-sulfurtransferase: thiI (ICJ70_06930).
* 2-Methoxy-6-all-trans-polyprenyl-1,4-benzoquinol => 5-Methoxy-2-methyl-3-(all-trans-polyprenyl)benzene-1,4-diol. S-Adenosyl-L-methionine + 2-Methoxy-6-all-trans-polyprenyl-1,4-benzoquinol <=> S-Adenosyl-L-homocysteine + 5-Methoxy-2-methyl-3-(all-trans-polyprenyl)benzene-1,4-diol (R09737, EC 2.1.1.201). Catalysed by demethylmenaquinone methyltransferase / 2-methoxy-6-polyprenyl-1,4-benzoquinol methylase: ICJ70_17355.
* 2-Oxo-3-hydroxy-4-phosphobutanoate <=> O-Phospho-4-hydroxy-L-threonine. O-Phospho-4-hydroxy-L-threonine + 2-Oxoglutarate <=> 2-Oxo-3-hydroxy-4-phosphobutanoate + L-Glutamate (R05085, EC 2.6.1.52). Catalysed by phosphoserine aminotransferase: serC (ICJ70_08995).
* Thiamin monophosphate => Thiamine. Thiamin monophosphate + H2O <=> Thiamine + Orthophosphate (R02135, EC 3.1.3.1). Catalysed by alkaline phosphatase: ICJ70_05130.
* Thiamine => Thiamin diphosphate. ATP + Thiamine <=> AMP + Thiamin diphosphate (R00619, EC 2.7.6.2). Catalysed by thiamine pyrophosphokinase: ICJ70_19515.
* 3-Aminopropanal => beta-Alanine. 3-Aminopropanal + NAD+ + H2O <=> beta-Alanine + NADH + H+ (R00904, EC 1.2.1.3). Catalysed by aldehyde dehydrogenase (NAD+): ICJ70_03310, ICJ70_16290, ICJ70_20530.
* 8-Amino-7-(carboxyamino)nonanoate => Dethiobiotin. 8-Amino-7-(carboxyamino)nonanoate + ATP <=> Dethiobiotin + ADP + Orthophosphate (R12934, EC 6.3.3.3). Catalysed by dethiobiotin synthetase: bioD.
* [Lipoyl-carrier protein E2]-N6-octanoyl-L-lysine => Enzyme N6-(dihydrolipoyl)lysine. [Lipoyl-carrier protein E2]-N6-octanoyl-L-lysine + [Fe-S] cluster scaffold protein carrying a [4Fe-4S]2+ cluster + 2 S-Adenosyl-L-methionine + 2 Reduced [2Fe-2S] ferredoxin + 8 H+ <=> Enzyme N6-(dihydrolipoyl)lysine + [Fe-S] cluster scaffold protein + 2 Hydrogen sulfide + 4 Fe2+ + 2 L-Methionine + 2 5'-Deoxyadenosine + 2 Oxidized [2Fe-2S] ferredoxin (R12423, EC 2.8.1.8). Catalysed by lipoyl synthase: lipA.
* D-Ribose 5-phosphate + D-Glyceraldehyde 3-phosphate + L-Glutamine => Pyridoxal phosphate. D-Ribose 5-phosphate + D-Glyceraldehyde 3-phosphate + L-Glutamine <=> Pyridoxal phosphate + L-Glutamate + 3 H2O + Orthophosphate (R10089, EC 4.3.3.6). Catalysed by pyridoxal 5'-phosphate synthase pdxS subunit: pdxS (ICJ70_00170); pyridoxal 5'-phosphate synthase pdxT subunit: pdxT (ICJ70_00165).
* 4-Amino-4-deoxychorismate => 4-Aminobenzoate. 4-Amino-4-deoxychorismate <=> 4-Aminobenzoate + Pyruvate (R05553, EC 4.1.3.38). Catalysed by 4-amino-4-deoxychorismate lyase: pabC (ICJ70_23990).
* Phylloquinone => Phylloquinol. Phylloquinone + NADH + H+ <=> Phylloquinol + NAD+ (R03816, EC 1.6.5.2). Catalysed by NAD(P)H dehydrogenase (quinone): ICJ70_16965.
* Heme => Heme O. Heme + H2O + trans,trans-Farnesyl diphosphate <=> Heme O + Diphosphate (R07411, EC 2.5.1.141). Catalysed by heme o synthase: ICJ70_09060, ICJ70_19985.
* Heme O => Heme A. Heme O + H2O + 2 Acceptor <=> Heme A + 2 Reduced acceptor (R07412, EC 1.17.99.9). Catalysed by heme a synthase: ICJ70_19990.
* GTP => 7,8-Dihydroneopterin 3'-triphosphate. GTP + H2O <=> 7,8-Dihydroneopterin 3'-triphosphate + Formate (R00424, EC 3.5.4.16). Catalysed by GTP cyclohydrolase IA: folE.
* 7,8-Dihydroneopterin 3'-triphosphate => 6-Pyruvoyltetrahydropterin. 7,8-Dihydroneopterin 3'-triphosphate <=> 6-Pyruvoyltetrahydropterin + Triphosphate (R04286, EC 4.2.3.12). Catalysed by 6-pyruvoyltetrahydropterin/6-carboxytetrahydropterin synthase: queD (ICJ70_00630).
* 4-Methyl-5-(2-phosphooxyethyl)thiazole + 4-Amino-5-hydroxymethyl-2-methylpyrimidine diphosphate => Thiamin monophosphate. 4-Amino-5-hydroxymethyl-2-methylpyrimidine diphosphate + 4-Methyl-5-(2-phosphooxyethyl)thiazole <=> Diphosphate + Thiamin monophosphate (R03223, EC 2.5.1.3). Catalysed by thiamine-phosphate pyrophosphorylase: ICJ70_06940.
* Menaquinone => Menaquinol. Menaquinone + H+ + NADH <=> Menaquinol + NAD+ (R02964, EC 1.6.5.2). Catalysed by NAD(P)H dehydrogenase (quinone): ICJ70_16965.
* NAD+ => NADP+. ATP + NAD+ <=> ADP + NADP+ (R00104, EC 2.7.1.23). Catalysed by NAD+ kinase: ICJ70_20775.
* Dihydrofolate <=> Folate. Dihydrofolate + NAD+ <=> Folate + NADH + H+ (R02235, EC 1.5.1.3). Catalysed by dihydrofolate reductase: ICJ70_13215.
* Folate => Tetrahydrofolate. Tetrahydrofolate + 2 NAD+ <=> Folate + 2 NADH + 2 H+ (R00937, EC 1.5.1.3). Catalysed by dihydrofolate reductase: ICJ70_13215.
* Tetrahydrofolate <=> THF-L-glutamate. ATP + Tetrahydrofolate + L-Glutamate <=> ADP + Orthophosphate + THF-L-glutamate (R00942, EC 6.3.2.17). Catalysed by dihydrofolate synthase / folylpolyglutamate synthase: ICJ70_07940, ICJ70_07945.
* Folate => Tetrahydrofolate. Tetrahydrofolate + 2 NADP+ <=> Folate + 2 NADPH + 2 H+ (R00940, EC 1.5.1.3). Catalysed by dihydrofolate reductase: ICJ70_13215.
* Dihydrofolate <=> Folate. Dihydrofolate + NADP+ <=> Folate + NADPH + H+ (R02236, EC 1.5.1.3). Catalysed by dihydrofolate reductase: ICJ70_13215.
* 4-Amino-5-hydroxymethyl-2-methylpyrimidine => 4-Amino-2-methyl-5-(phosphooxymethyl)pyrimidine. ATP + 4-Amino-5-hydroxymethyl-2-methylpyrimidine <=> ADP + 4-Amino-2-methyl-5-(phosphooxymethyl)pyrimidine (R03471, EC 2.7.1.49). Catalysed by hydroxymethylpyrimidine/phosphomethylpyrimidine kinase: thiD.
* 5-(2-Hydroxyethyl)-4-methylthiazole => 4-Methyl-5-(2-phosphooxyethyl)thiazole. ATP + 5-(2-Hydroxyethyl)-4-methylthiazole <=> ADP + 4-Methyl-5-(2-phosphooxyethyl)thiazole (R04448, EC 2.7.1.50). Catalysed by hydroxyethylthiazole kinase: thiM (ICJ70_06950).
* Enzyme N6-(dihydrolipoyl)lysine <=> Enzyme N6-(lipoyl)lysine. Enzyme N6-(dihydrolipoyl)lysine + NAD+ <=> Enzyme N6-(lipoyl)lysine + NADH + H+ (R07618, EC 1.8.1.4). Catalysed by dihydrolipoyl dehydrogenase: lpdA (ICJ70_09605), lpdA (ICJ70_13910), lpdA (ICJ70_20130), lpdA (ICJ70_20545).
* Pyridoxal <=> Pyridoxal phosphate. ATP + Pyridoxal <=> ADP + Pyridoxal phosphate (R00174, EC 2.7.1.35). Catalysed by pyridoxine kinase: ICJ70_05465, thiD (ICJ70_21950).
* L-Methionine => S-Adenosyl-L-methionine. Orthophosphate + Diphosphate + S-Adenosyl-L-methionine <=> ATP + L-Methionine + H2O (R00177, EC 2.5.1.6). Catalysed by S-adenosylmethionine synthetase: ICJ70_06525.
* Nicotinate => Nicotinate D-ribonucleotide. Nicotinate D-ribonucleotide + Diphosphate + ADP + Orthophosphate <=> Nicotinate + 5-Phospho-alpha-D-ribose 1-diphosphate + ATP + H2O + H+ (R01724, EC 6.3.4.21). Catalysed by nicotinate phosphoribosyltransferase: ICJ70_03680, ICJ70_23350.
* Cob(I)alamin => Cobamide coenzyme. ATP + Cob(I)alamin <=> Triphosphate + Cobamide coenzyme (R01492, EC 2.5.1.17). Catalysed by cob(I)alamin adenosyltransferase: ICJ70_02700, ICJ70_21640; cob(I)alamin adenosyltransferase: ICJ70_09915.
* Pyridoxine <=> Pyridoxine phosphate. ATP + Pyridoxine <=> ADP + Pyridoxine phosphate (R01909, EC 2.7.1.35). Catalysed by pyridoxine kinase: ICJ70_05465, thiD.
* L-Cysteine => [Enzyme]-S-sulfanylcysteine. [Enzyme]-cysteine + L-Cysteine <=> [Enzyme]-S-sulfanylcysteine + L-Alanine (R07460, EC 2.8.1.7). Catalysed by cysteine desulfurase: ICJ70_06250, ICJ70_06925, ICJ70_08280.
* Octanoic acid => [Lipoyl-carrier protein E2]-N6-octanoyl-L-lysine. ATP + Octanoic acid + Lipoyl-carrier protein E2 <=> [Lipoyl-carrier protein E2]-N6-octanoyl-L-lysine + AMP + Diphosphate (R12429, EC 6.3.1.20). Catalysed by lipoate---protein ligase: ICJ70_04870.
* 7,8-Dihydrobiopterin => Tetrahydrobiopterin. Tetrahydrobiopterin + NADP+ <=> 7,8-Dihydrobiopterin + NADPH + H+ (R11765, EC 1.5.1.3). Catalysed by dihydrofolate reductase: ICJ70_13215.
* THF-polyglutamate <=> THF-polyglutamate. ATP + THF-polyglutamate(n) + L-Glutamate <=> ADP + Orthophosphate + THF-polyglutamate(n+1) (R04241, EC 6.3.2.17). Catalysed by dihydrofolate synthase / folylpolyglutamate synthase: ICJ70_07940, ICJ70_07945.

Modules complete in this genome:
* Tetrahydrofolate biosynthesis, GTP => THF (M00126)
* Adenine ribonucleotide biosynthesis, IMP => ADP,ATP (M00049)
* Pyrimidine ribonucleotide biosynthesis, UMP => UDP/UTP,CDP/CTP (M00052)
* C1-unit interconversion, prokaryotes (M00140)
* NAD biosynthesis, aspartate => quinolinate => NAD (M00115)
* Coenzyme A biosynthesis, pantothenate => CoA (M00120)
* Cobalamin biosynthesis, cobyrinate a,c-diamide => cobalamin (M00122)
* Siroheme biosynthesis, glutamyl-tRNA => siroheme (M00846)
* Lipoic acid biosynthesis, animals and bacteria, octanoyl-ACP => dihydrolipoyl-H => dihydrolipoyl-E2 (M00883)
* Molybdenum cofactor biosynthesis, GTP => molybdenum cofactor (M00880)
* Heme biosynthesis, bacteria, glutamyl-tRNA => coproporphyrin III => heme (M00926)
* Pyridoxal phosphate biosynthesis, R5P + glyceraldehyde-3P + glutamine => pyridoxal-P (M00916)
